5-aminoimidazole ribonucleotide biosynthesis I in Citrobacter youngae
Subsystem of Citrobacter_youngae_Metacyc (JunGeng/Microbiota-D3), a genome-scale metabolic model of Citrobacter youngae. It holds 5 reactions and 5 genes.

1. phosphoribosylaminemdashglycine ligase;phosphoribosylglycinamidine synthetase;phosphoribosylglycinamide ligase, EC 6.3.4.13
   5-phospho-beta-D-ribosylamine + ATP + glycine => N1-(5-phospho-beta-D-ribosyl)glycinamide + ADP + H+ + phosphate  (system)
   Genes: WP_115644103.1

2. phosphoribosylglycinamide formyltransferase, EC 2.1.2.2
   N1-(5-phospho-beta-D-ribosyl)glycinamide + FORMYL-THF-GLU-N <=> N2-formyl-N1-(5-phospho-beta-D-ribosyl)glycinamide + H+ + H4PteGlun  (system)
   Genes: WP_124021381.1

3. phosphoribosylformylglycinamidine synthase;phosphoribosylformylglycinamide synthetase;phosphoribosylformylglycinamidine synthetase, EC 6.3.5.3
   N2-formyl-N1-(5-phospho-beta-D-ribosyl)glycinamide + ATP + L-glutamine + H2O => 2-(formamido)-N1-(5-phospho-beta-D-ribosyl)acetamidine + ADP + L-glutamate + H+ + phosphate  (system)
   Genes: WP_124022094.1

4. phosphoribosylformylglycinamidine cyclo-ligase;phosphoribosylformylglycinamide cyclo-ligase;phosphoribosylaminoimidazole synthetase, EC 6.3.3.1
   2-(formamido)-N1-(5-phospho-beta-D-ribosyl)acetamidine + ATP => 5-amino-1-(5-phospho-beta-D-ribosyl)imidazole + ADP + H+ + phosphate  (system)
   Genes: purM

5. amidophosphoribosyltransferase;phosphoribosylpyrophosphate amidotransferase, EC 2.4.2.14
   5-phospho-beta-D-ribosylamine + L-glutamate + diphosphate <=> L-glutamine + 5-phospho-alpha-D-ribose 1-diphosphate + H2O  (system)
   Genes: purF